One subsystem of Path2Models BMID000000142371, a genome-scale metabolic model of Pseudomonas stutzeri DSM 10701: 25 reactions and 35 genes.
The model assigns no subsystems; reactions are grouped by the KEGG pathway of their KEGG reaction, so a group may be only a fragment of its pathway. Arrows are two-way because the pipeline did not curate directions.

1. D-fructose-1,6-bisphosphate D-glyceraldehyde-3-phosphate-lyase (glycerone-phosphate-forming), EC 4.1.2.13
   D-fructofuranose 1,6-bisphosphate(4-) <-> D-glyceraldehyde 3-phosphate + glycerone phosphate  (intracellular)
   Genes: PSJM300_01845

2. D-Fructose-1,6-bisphosphate 1-phosphohydrolase, EC 3.1.3.11
   H2O + D-fructofuranose 1,6-bisphosphate(4-) <-> beta-D-fructofuranose 6-phosphate(2-) + phosphate  (intracellular)
   Genes: PSJM300_17975

3. ATP:D-fructose-6-phosphate 1-phosphotransferase, EC 2.7.1.11
   H(+) + D-fructofuranose 1,6-bisphosphate(4-) + ADP <-> ATP + beta-D-fructofuranose 6-phosphate(2-)  (intracellular)
   Genes: PSJM300_17975

4. 3-Phosphoserine:2-oxoglutarate aminotransferase, EC 2.6.1.52
   2-oxoglutarate + O-phospho-L-serine <-> 3-phospho-hydroxypyruvate + L-glutamate  (intracellular)
   Genes: PSJM300_11170 or PSJM300_11415

5. 3-Phospho-D-glycerate:NAD+ 2-oxidoreductase, EC 1.1.1.95
   H(+) + NADH(2-) + 3-phospho-hydroxypyruvate <-> 3-phospho-D-glycerate + NAD(+)  (intracellular)
   Genes: PSJM300_17690

6. 2-Phospho-D-glycerate 2,3-phosphomutase, EC 5.4.2.1, 5.4.2.4
   3-phospho-D-glycerate <-> 2-phospho-D-glycerate  (intracellular)
   Genes: PSJM300_18180

7. 2-phospho-D-glycerate hydro-lyase (phosphoenolpyruvate-forming), EC 4.2.1.11
   H2O + phosphoenolpyruvate <-> 2-phospho-D-glycerate  (intracellular)
   Genes: PSJM300_13895

8. D-Glycerate:NAD+ 2-oxidoreductase, EC 1.1.1.26, 1.1.1.29, 1.1.1.79, 1.1.1.81
   H(+) + NADH(2-) + 3-hydroxypyruvate <-> D-glycerate + NAD(+)  (intracellular)
   Genes: PSJM300_14445

9. Formate:NAD+ oxidoreductase, EC 1.2.1.2
   formate + NAD(+) <-> NADH(2-) + CO(2)  (intracellular)
   Genes: PSJM300_01150 or PSJM300_01155 or PSJM300_01160 or PSJM300_01165 or PSJM300_09535 or PSJM300_09545

10. phosphate:oxaloacetate carboxy-lyase (adding phosphate;phosphoenolpyruvate-forming), EC 4.1.1.31
   H(+) + oxaloacetate + phosphate <-> CO(2) + H2O + phosphoenolpyruvate  (intracellular)
   Genes: PSJM300_13160 or PSJM300_18430

11. pyruvate:ferredoxin 2-oxidoreductase (CoA-acetylating), EC 1.2.7.-, 1.2.7.1
   H(+) + CO(2) + reduced ferredoxin + acetyl-CoA(4-) <-> CoA + oxidized ferredoxin + pyruvate  (intracellular)
   Genes: PSJM300_02120 or PSJM300_02125 or PSJM300_13480

12. ATP:pyruvate,water phosphotransferase, EC 2.7.9.2
   H2O + pyruvate + ATP <-> 2 H(+) + AMP + phosphoenolpyruvate + phosphate  (intracellular)
   Genes: PSJM300_10995 or PSJM300_04375 or PSJM300_14450

13. formate:NADP+ oxidoreductase, EC 1.2.1.2, 1.2.1.43
   formate + NADP(+) <-> CO(2) + NADPH  (intracellular)
   Genes: PSJM300_01150 or PSJM300_01155 or PSJM300_01160 or PSJM300_01165 or PSJM300_09535 or PSJM300_09545

14. S-(hydroxymethyl)glutathione dehydrogenase, EC 1.-.-.-, 1.1.1.284
   H(+) + NADH(2-) + S-formylglutathionate(1-) <-> S-(hydroxymethyl)glutathione(1-) + NAD(+)  (intracellular)
   Genes: PSJM300_13870

15. methanol:NAD+ oxidoreductase, EC 1.1.1.244
   H(+) + NADH(2-) + formaldehyde <-> methanol + NAD(+)  (intracellular)
   Genes: PSJM300_16790 or PSJM300_18570 or PSJM300_19100

16. Methanol:oxygen oxidereductase, EC 1.1.3.13
   hydrogen peroxide + formaldehyde <-> methanol + dioxygen  (intracellular)
   Genes: PSJM300_16790 or PSJM300_18570 or PSJM300_19100

17. methanol:ferricytochrome-c oxidoreductase, EC 1.1.2.7
   2 H(+) + 2 ferrocytochrome c + formaldehyde <-> methanol + 2 ferricytochrome c  (intracellular)
   Genes: PSJM300_16790 or PSJM300_18570 or PSJM300_19100

18. O-phospho-L-serine phosphohydrolase, EC 3.1.3.2, 3.1.3.26, 3.1.3.3, 3.1.3.8
   H2O + O-phospho-L-serine <-> L-serine + phosphate  (intracellular)
   Genes: PSJM300_11500 or PSJM300_17315

19. 5,10-Methylenetetrahydrofolate:glycine hydroxymethyltransferase, EC 2.1.2.1
   (6R)-5,10-methylenetetrahydrofolate + H2O + glycine <-> L-serine + (6S)-5,6,7,8-tetrahydrofolate  (intracellular)
   Genes: PSJM300_12225 or PSJM300_16610 or PSJM300_18090

20. 5,10-methylenetetrahydromethanopterin:glycine hydroxymethyltransferase, EC 2.1.2.-, 2.1.2.1
   H2O + glycine + 5,10-methylenetetrahydromethanopterin(3-) <-> L-serine + 5,6,7,8-tetrahydromethanopterin(3-)  (intracellular)
   Genes: PSJM300_12225 or PSJM300_16610

21. L-Serine:glyoxylate aminotransferase, EC 2.6.1.45
   L-serine + glyoxylate <-> glycine + 3-hydroxypyruvate  (intracellular)
   Genes: PSJM300_12225 or PSJM300_16610

22. acetyl-CoA:phosphate acetyltransferase, EC 2.3.1.8
   CoA + acetyl phosphate(2-) <-> acetyl-CoA(4-) + phosphate  (intracellular)
   Genes: PSJM300_15060

23. Acetate:CoA ligase (AMP-forming), EC 6.2.1.1
   diphosphate(3-) + AMP + acetyl-CoA(4-) <-> CoA + acetate + ATP  (intracellular)
   Genes: PSJM300_06680

24. ATP:acetate phosphotransferase, EC 2.7.2.1, 2.7.2.15
   acetyl phosphate(2-) + ADP <-> acetate + ATP  (intracellular)
   Genes: PSJM300_15055

25. S-Formylglutathione hydrolase, EC 3.1.2.12
   H2O + S-formylglutathionate(1-) <-> H(+) + formate + glutathione  (intracellular)
   Genes: PSJM300_13865

Subsystem: Methane metabolism